Fatty acid activation in an organism or community that the file does not name
Subsystem of Halomonas_RASTV1 (EnuhBlaise/Halomonas-elongata-Genome-Scale-Model), a genome-scale metabolic model of an organism or community that the file does not name. It holds 3 reactions and 2 genes.
The model file names no subsystems; reactions are grouped by the subsystem or pathway that their identifiers have in BiGG, VMH, KEGG or MetaCyc, so a group may be only a fragment of its pathway.

reaction | equation | compartment | EC | gene rule | PMID
FACOAL160: Fatty acid  CoA ligase  hexadecanoate | ATP + CoA + Hexadecanoate (n-C16:0) => AMP + Palmitoyl-CoA (n-C16:0CoA) + Diphosphate | cytosol | 6.2.1.3 | fig_6666666_879901_peg_1281 or fig_6666666_879901_peg_405 | -
FACOAL161: Fatty acid  CoA ligase  hexadecenoate | ATP + CoA + Hexadecenoate (n-C16:1) => AMP + Hexadecenoyl-CoA (n-C16:1CoA) + Diphosphate | cytosol | - | fig_6666666_879901_peg_1281 or fig_6666666_879901_peg_405 | -
FACOAL181: Fatty acid  CoA ligase  octadecenoate | ATP + CoA + Octadecenoate (n-C18:1) => AMP + Octadecenoyl-CoA (n-C18:1CoA) + Diphosphate | cytosol | - | fig_6666666_879901_peg_1281 or fig_6666666_879901_peg_405 | -

Genes: fig_6666666_879901_peg_1281, fig_6666666_879901_peg_405